A KEGG organism pathway
Organism: Sulfobacillus acidophilus DSM 10332 (Prokaryotes > Bacteria > Clostridia > Sulfobacillus)
Projected from a reference pathway through KEGG orthologs, so not all of it need apply to this organism.

[Reaction sequence 1]
Step 1: Uracil <=> 5,6-Dihydrouracil. 5,6-Dihydrouracil + NAD+ <=> Uracil + NADH + H+ (R00977, EC 1.3.1.1). Catalysed by dihydropyrimidine dehydrogenase (NAD+) subunit PreT: Sulac_2334; dihydropyrimidine dehydrogenase (NAD+) subunit PreA: Sulac_2333.
Step 2: 5,6-Dihydrouracil <=> 3-Ureidopropionate. 5,6-Dihydrouracil + H2O <=> 3-Ureidopropionate (R02269, EC 3.5.2.2). Catalysed by dihydropyrimidinase: Sulac_2332.
Step 3: 3-Ureidopropionate <=> beta-Alanine. 3-Ureidopropionate + H2O <=> beta-Alanine + CO2 + Ammonia (R00905, EC 3.5.1.6). Catalysed by beta-ureidopropionase: Sulac_2336; beta-ureidopropionase / N-carbamoyl-L-amino-acid hydrolase: Sulac_0083.
Step 4: New starting compound: Thymine => (R)-5,6-Dihydrothymine. (R)-5,6-Dihydrothymine + NAD+ <=> Thymine + NADH + H+ (R11026, EC 1.3.1.1). Catalysed by dihydropyrimidine dehydrogenase (NAD+) subunit PreT: Sulac_2334; dihydropyrimidine dehydrogenase (NAD+) subunit PreA: Sulac_2333.
Step 5: (R)-5,6-Dihydrothymine => (R)-3-Ureidoisobutyrate. (R)-5,6-Dihydrothymine + H2O <=> (R)-3-Ureidoisobutyrate (R03055, EC 3.5.2.2). Catalysed by dihydropyrimidinase: Sulac_2332.
Step 6: (R)-3-Ureidoisobutyrate => (R)-3-Amino-2-methylpropanoate. (R)-3-Ureidoisobutyrate + H2O <=> (R)-3-Amino-2-methylpropanoate + CO2 + Ammonia (R04666, EC 3.5.1.6). Catalysed by beta-ureidopropionase: Sulac_2336; beta-ureidopropionase / N-carbamoyl-L-amino-acid hydrolase: Sulac_0083.

[Further reactions]
Propenoyl-CoA <=> 3-Hydroxypropionyl-CoA. 3-Hydroxypropionyl-CoA <=> Propenoyl-CoA + H2O (R03045, EC 4.2.1.17). Catalysed by enoyl-CoA hydratase: Sulac_2952.
3-Oxopropanoate => Acetyl-CoA. 3-Oxopropanoate + CoA + NAD+ <=> Acetyl-CoA + CO2 + NADH + H+ (R00705, EC 1.2.1.18, 1.2.1.27). Catalysed by malonate-semialdehyde dehydrogenase (acetylating) / methylmalonate-semialdehyde dehydrogenase: Sulac_2494.
3-Oxopropanoate => Acetyl-CoA. 3-Oxopropanoate + CoA + NADP+ <=> Acetyl-CoA + CO2 + NADPH + H+ (R00706, EC 1.2.1.18). Catalysed by malonate-semialdehyde dehydrogenase (acetylating) / methylmalonate-semialdehyde dehydrogenase: Sulac_2494.
beta-Alanine <=> 3-Oxopropanoate. beta-Alanine + 2-Oxoglutarate <=> 3-Oxopropanoate + L-Glutamate (R00908, EC 2.6.1.19). Catalysed by 4-aminobutyrate aminotransferase: Sulac_2495; 4-aminobutyrate aminotransferase / (S)-3-amino-2-methylpropionate transaminase / 5-aminovalerate transaminase: Sulac_2061.
beta-Alanine => Pantothenate. ATP + (R)-Pantoate + beta-Alanine <=> AMP + Diphosphate + Pantothenate (R02473, EC 6.3.2.1). Catalysed by pantoate--beta-alanine ligase: Sulac_1767.
L-Aspartate => beta-Alanine. L-Aspartate <=> beta-Alanine + CO2 (R00489, EC 4.1.1.11). Catalysed by aspartate 1-decarboxylase: Sulac_1871, Sulac_2700, Sulac_3173.
3-Aminopropanal => beta-Alanine. 3-Aminopropanal + NAD+ + H2O <=> beta-Alanine + NADH + H+ (R00904, EC 1.2.1.3). Catalysed by aldehyde dehydrogenase (NAD+): Sulac_1635.
4-Aminobutyraldehyde => 4-Aminobutanoate. 4-Aminobutyraldehyde + NAD+ + H2O <=> 4-Aminobutanoate + NADH + H+ (R02549, EC 1.2.1.3). Catalysed by aldehyde dehydrogenase (NAD+): Sulac_1635.

Name of this pathway: beta-Alanine metabolism - Sulfobacillus acidophilus DSM 10332
KEGG pathway sap00410
Class: Metabolism > Metabolism of other amino acids

[Modules complete in this genome]
Pyrimidine degradation, uracil => beta-alanine, thymine => 3-aminoisobutanoate (M00046)
